Biosynthesis of cofactors - Janibacter cremeus (part 2 of 2)
KEGG pathway jcr01240
Organism: Janibacter cremeus (Prokaryotes > Bacteria > Actinomycetota > Janibacter)
Derived from the reference map by orthology, which does not show that the pathway is active here.
Only part of this genome's gene assignments is listed here.

## Tetrahydrofolate biosynthesis, GTP => THF (module M00126, partly present)
(11) Dihydropteroate => Dihydrofolate. ATP + Dihydropteroate + L-Glutamate <=> ADP + Orthophosphate + Dihydrofolate (R02237, EC 6.3.2.12, 6.3.2.17). Catalysed by dihydrofolate synthase / folylpolyglutamate synthase: O9K63_06820.
(12) Dihydrofolate <=> Tetrahydrofolate. Tetrahydrofolate + NAD+ <=> Dihydrofolate + NADH + H+ (R00936, EC 1.5.1.3). Catalysed by dihydrofolate reductase: O9K63_06635. Alternatively: Tetrahydrofolate + NADP+ <=> Dihydrofolate + NADPH + H+ (R00939, EC 1.5.1.3). Catalysed by dihydrofolate reductase: O9K63_06635.

## Menaquinone biosynthesis, chorismate (+ polyprenyl-PP) => menaquinol (module M00116, partly present)
(1) Chorismate <=> Isochorismate (R01717, EC 5.4.4.2). Catalysed by menaquinone-specific isochorismate synthase: O9K63_14935.
(2) Isochorismate => 2-Succinyl-5-enolpyruvyl-6-hydroxy-3-cyclohexene-1-carboxylate. Isochorismate + 2-Oxoglutarate <=> 2-Succinyl-5-enolpyruvyl-6-hydroxy-3-cyclohexene-1-carboxylate + CO2 (R08165, EC 2.2.1.9). Catalysed by 2-succinyl-5-enolpyruvyl-6-hydroxy-3-cyclohexene-1-carboxylate synthase: menD (O9K63_14930).
(3) 2-Succinyl-5-enolpyruvyl-6-hydroxy-3-cyclohexene-1-carboxylate => (1R,6R)-6-Hydroxy-2-succinylcyclohexa-2,4-diene-1-carboxylate. Reaction R08166.
(4) (1R,6R)-6-Hydroxy-2-succinylcyclohexa-2,4-diene-1-carboxylate => 2-Succinylbenzoate. 2-Succinylbenzoate + H2O <=> (1R,6R)-6-Hydroxy-2-succinylcyclohexa-2,4-diene-1-carboxylate (R04031, EC 4.2.1.113). Catalysed by o-succinylbenzoate synthase: O9K63_14915.
(5) 2-Succinylbenzoate => 2-Succinylbenzoyl-CoA. ATP + 2-Succinylbenzoate + CoA <=> AMP + Diphosphate + 2-Succinylbenzoyl-CoA (R04030, EC 6.2.1.26). Catalysed by o-succinylbenzoate---CoA ligase: menE (O9K63_14880).
(6) 2-Succinylbenzoyl-CoA => 1,4-Dihydroxy-2-naphthoyl-CoA. 2-Succinylbenzoyl-CoA <=> 1,4-Dihydroxy-2-naphthoyl-CoA + H2O (R07263, EC 4.1.3.36). Catalysed by naphthoate synthase: O9K63_14895.
(7) 1,4-Dihydroxy-2-naphthoyl-CoA => 1,4-Dihydroxy-2-naphthoate. Reaction R07262.
(8) 1,4-Dihydroxy-2-naphthoate + all-trans-Polyprenyl diphosphate => Demethylmenaquinol. all-trans-Polyprenyl diphosphate + 1,4-Dihydroxy-2-naphthoate <=> Demethylmenaquinol + Diphosphate + CO2 (R10757, EC 2.5.1.74). Catalysed by 1,4-dihydroxy-2-naphthoate polyprenyltransferase: O9K63_14875.
(9) Demethylmenaquinol => Menaquinol. Demethylmenaquinol + S-Adenosyl-L-methionine <=> Menaquinol + S-Adenosyl-L-homocysteine (R09736, EC 2.1.1.163). Catalysed by demethylmenaquinone methyltransferase / 2-methoxy-6-polyprenyl-1,4-benzoquinol methylase: O9K63_14940.

## De novo pyrimidine biosynthesis, glutamine (+ PRPP) => UMP (module M00051, partly present)
(1) L-Glutamine => Carbamoyl phosphate. 2 ATP + L-Glutamine + HCO3- + H2O <=> 2 ADP + Orthophosphate + L-Glutamate + Carbamoyl phosphate (R00575, EC 6.3.5.5). Catalysed by carbamoyl-phosphate synthase large subunit: carB (O9K63_05515); carbamoyl-phosphate synthase small subunit: carA (O9K63_05520).
(2) Carbamoyl phosphate => N-Carbamoyl-L-aspartate. Carbamoyl phosphate + L-Aspartate <=> Orthophosphate + N-Carbamoyl-L-aspartate (R01397, EC 2.1.3.2). Catalysed by aspartate carbamoyltransferase catalytic subunit: O9K63_05530.
(3) N-Carbamoyl-L-aspartate => (S)-Dihydroorotate. (S)-Dihydroorotate + H2O <=> N-Carbamoyl-L-aspartate (R01993, EC 3.5.2.3). Catalysed by dihydroorotase: O9K63_05525.
(4) (S)-Dihydroorotate => Orotate. (S)-Dihydroorotate + NAD+ <=> Orotate + H+ + NADH (R01869, EC 1.3.1.14). Catalysed by dihydroorotate dehydrogenase electron transfer subunit: O9K63_05510; dihydroorotate dehydrogenase (NAD+) catalytic subunit: O9K63_05505.
(5) Orotate + 5-Phospho-alpha-D-ribose 1-diphosphate => Orotidine 5'-phosphate. Orotidine 5'-phosphate + Diphosphate <=> Orotate + 5-Phospho-alpha-D-ribose 1-diphosphate (R01870, EC 2.4.2.10). Catalysed by orotate phosphoribosyltransferase: pyrE (O9K63_10525).
(6) Orotidine 5'-phosphate => UMP. Orotidine 5'-phosphate <=> UMP + CO2 (R00965, EC 4.1.1.23). Catalysed by orotidine-5'-phosphate decarboxylase: pyrF (O9K63_05500).

## NAD biosynthesis, tryptophan => quinolinate => NAD (module M00912, partly present)
(1) L-Tryptophan => L-Formylkynurenine. L-Tryptophan + Oxygen <=> L-Formylkynurenine (R00678, EC 1.13.11.11). Catalysed by tryptophan 2,3-dioxygenase: O9K63_02670.
(2) L-Formylkynurenine => L-Kynurenine. Reaction R01959.
(3) L-Kynurenine => 3-Hydroxy-L-kynurenine. Reaction R01960.
(4) 3-Hydroxy-L-kynurenine => 3-Hydroxyanthranilate. 3-Hydroxy-L-kynurenine + H2O <=> 3-Hydroxyanthranilate + L-Alanine (R02668, EC 3.7.1.3). Catalysed by kynureninase: O9K63_02665.
(5) 3-Hydroxyanthranilate => 2-Amino-3-carboxymuconate semialdehyde. Reaction R02665.
(6) 2-Amino-3-carboxymuconate semialdehyde => Quinolinate. Quinolinate + H2O <=> 2-Amino-3-carboxymuconate semialdehyde (R04293). Non-enzymatic.
(7) Quinolinate => Nicotinate D-ribonucleotide. Reaction R03348 (nadC), as in step 3 of module M00115.
(8) Nicotinate D-ribonucleotide => Deamino-NAD+. Reaction R03005 (nadD), as in step 4 of module M00115.
(9) Deamino-NAD+ => NAD+. Reaction R00189 (nadE), as in step 5 of module M00115. Alternatively: Reaction R00257 (O9K63_10995), as in step 5 of module M00115.

## Molybdenum cofactor biosynthesis, GTP => molybdenum cofactor (module M00880, partly present)
(1) GTP => (8S)-3',8-Cyclo-7,8-dihydroguanosine 5'-triphosphate. GTP + S-Adenosyl-L-methionine + Reduced acceptor <=> (8S)-3',8-Cyclo-7,8-dihydroguanosine 5'-triphosphate + 5'-Deoxyadenosine + L-Methionine + Acceptor (R09394, EC 4.1.99.22). Catalysed by GTP 3',8-cyclase: moaA (O9K63_07105).
(2) (8S)-3',8-Cyclo-7,8-dihydroguanosine 5'-triphosphate => Precursor Z. (8S)-3',8-Cyclo-7,8-dihydroguanosine 5'-triphosphate + H2O <=> Precursor Z + Diphosphate (R11372, EC 4.6.1.17). Catalysed by cyclic pyranopterin monophosphate synthase: moaC (O9K63_07085).
(3) Precursor Z => Molybdopterin. Precursor Z + 2 Thiocarboxy-[sulfur-carrier protein] <=> Molybdopterin + 2 Sulfur-carrier protein (R09395, EC 2.8.1.12). Catalysed by molybdopterin synthase catalytic subunit: O9K63_07110.
(4) Molybdopterin => Adenylated molybdopterin. Reaction R09726.
(5) Adenylated molybdopterin => Molybdoenzyme molybdenum cofactor. Adenylated molybdopterin + Molybdate <=> Molybdoenzyme molybdenum cofactor + AMP + H2O (R09735, EC 2.10.1.1). Catalysed by molybdopterin molybdotransferase: O9K63_07080.

## Thiamine biosynthesis, archaea, AIR (+ NAD+) => TMP/TPP (module M00896, partly present)
(1) Glycine + NAD+ => ADP-5-ethyl-4-methylthiazole-2-carboxylate. Reaction R12026.
(2) ADP-5-ethyl-4-methylthiazole-2-carboxylate => 2-(2-Carboxy-4-methylthiazol-5-yl)ethyl phosphate. Reaction R10711.
(3) New starting compound: Aminoimidazole ribotide => 4-Amino-2-methyl-5-(phosphooxymethyl)pyrimidine. Aminoimidazole ribotide + S-Adenosyl-L-methionine <=> 4-Amino-2-methyl-5-(phosphooxymethyl)pyrimidine + 5'-Deoxyadenosine + L-Methionine + Formate + CO (R03472, EC 4.1.99.17). Catalysed by phosphomethylpyrimidine synthase: thiC (O9K63_15930).
(4) 4-Amino-2-methyl-5-(phosphooxymethyl)pyrimidine => 4-Amino-5-hydroxymethyl-2-methylpyrimidine diphosphate. ATP + 4-Amino-2-methyl-5-(phosphooxymethyl)pyrimidine <=> ADP + 4-Amino-5-hydroxymethyl-2-methylpyrimidine diphosphate (R04509, EC 2.7.4.7). Catalysed by hydroxymethylpyrimidine/phosphomethylpyrimidine kinase: thiD (O9K63_15925).
(5) 4-Amino-5-hydroxymethyl-2-methylpyrimidine diphosphate + 2-(2-Carboxy-4-methylthiazol-5-yl)ethyl phosphate => Thiamin monophosphate. 4-Amino-5-hydroxymethyl-2-methylpyrimidine diphosphate + 2-(2-Carboxy-4-methylthiazol-5-yl)ethyl phosphate <=> Thiamin monophosphate + Diphosphate + CO2 (R10712, EC 2.5.1.3). Catalysed by thiamine-phosphate pyrophosphorylase: O9K63_15945.
(6) Thiamin monophosphate => Thiamin diphosphate. ATP + Thiamin monophosphate <=> ADP + Thiamin diphosphate (R00617, EC 2.7.4.16). Catalysed by thiamine-monophosphate kinase: thiL (O9K63_01250).

## C1-unit interconversion, prokaryotes (module M00140, partly present)
(1) Tetrahydrofolate => 5,10-Methylenetetrahydrofolate. 5,10-Methylenetetrahydrofolate + Glycine + H2O <=> Tetrahydrofolate + L-Serine (R00945, EC 2.1.2.1). Catalysed by glycine hydroxymethyltransferase: O9K63_00660.
(2) 5,10-Methylenetetrahydrofolate <=> 5,10-Methenyltetrahydrofolate. 5,10-Methylenetetrahydrofolate + NADP+ <=> 5,10-Methenyltetrahydrofolate + NADPH (R01220, EC 1.5.1.5). Catalysed by methylenetetrahydrofolate dehydrogenase (NADP+) / methenyltetrahydrofolate cyclohydrolase: O9K63_08030.
(3) 5,10-Methenyltetrahydrofolate <=> 10-Formyltetrahydrofolate. 5,10-Methenyltetrahydrofolate + H2O <=> 10-Formyltetrahydrofolate + H+ (R01655, EC 3.5.4.9). Catalysed by methylenetetrahydrofolate dehydrogenase (NADP+) / methenyltetrahydrofolate cyclohydrolase: O9K63_08030.
(4) 10-Formyltetrahydrofolate => Tetrahydrofolate. Reaction R00943.

## Further reactions
Cobalt-sirohydrochlorin => Cobalt-factor III. Cobalt-sirohydrochlorin + S-Adenosyl-L-methionine <=> Cobalt-factor III + S-Adenosyl-L-homocysteine (R05808, EC 2.1.1.151). Catalysed by precorrin-2 C20-methyltransferase / precorrin-3B C17-methyltransferase: O9K63_01775.
Cobalt-precorrin 4 => Cobalt-precorrin 5A. Cobalt-precorrin 4 + S-Adenosyl-L-methionine <=> Cobalt-precorrin 5A + S-Adenosyl-L-homocysteine (R05810, EC 2.1.1.271). Catalysed by precorrin-4/cobalt-precorrin-4 C11-methyltransferase: cobM.
Cobalt-precorrin 6 => Cobalt-dihydro-precorrin 6. Cobalt-precorrin 6 + NADH + H+ <=> Cobalt-dihydro-precorrin 6 + NAD+ (R05812, EC 1.3.1.106). Catalysed by precorrin-6A/cobalt-precorrin-6A reductase: O9K63_01695.
Cobalt-dihydro-precorrin 6 => Cobalt-precorrin 7. Cobalt-dihydro-precorrin 6 + S-Adenosyl-L-methionine <=> Cobalt-precorrin 7 + S-Adenosyl-L-homocysteine + CO2 (R07774, EC 2.1.1.196). Catalysed by precorrin-6B C5,15-methyltransferase / cobalt-precorrin-6B C5,C15-methyltransferase: cbiE.
Cobalt-precorrin 7 => Cobalt-precorrin 8. Cobalt-precorrin 7 + S-Adenosyl-L-methionine <=> Cobalt-precorrin 8 + S-Adenosyl-L-homocysteine (R07775, EC 2.1.1.289). Catalysed by precorrin-6B C5,15-methyltransferase / cobalt-precorrin-6B C5,C15-methyltransferase: cbiE.
Cobalt-precorrin 8 <=> Cobyrinate (R05814, EC 5.4.99.60). Catalysed by precorrin-8X/cobalt-precorrin-8 methylmutase: O9K63_01780.
Cobyrinate => Cob(II)yrinate a,c diamide. Cobyrinate + 2 L-Glutamine + 2 ATP + 2 H2O <=> Cob(II)yrinate a,c diamide + 2 L-Glutamate + 2 ADP + 2 Orthophosphate (R05815, EC 6.3.5.11). Catalysed by cobyrinic acid a,c-diamide synthase: O9K63_01720.
Malonyl-[acp] methyl ester => 3-Ketoglutaryl-[acp] methyl ester. Malonyl-[acp] methyl ester + Malonyl-[acyl-carrier protein] <=> 3-Ketoglutaryl-[acp] methyl ester + CO2 + Acyl-carrier protein (R10115, EC 2.3.1.179). Catalysed by 3-oxoacyl-[acyl-carrier-protein] synthase II: O9K63_06040.
3-Ketoglutaryl-[acp] methyl ester => 3-Hydroxyglutaryl-[acp] methyl ester. 3-Ketoglutaryl-[acp] methyl ester + NADPH + H+ <=> 3-Hydroxyglutaryl-[acp] methyl ester + NADP+ (R10116, EC 1.1.1.100). Catalysed by 3-oxoacyl-[acyl-carrier protein] reductase: O9K63_03380, O9K63_04250, fabG (O9K63_04995), fabG (O9K63_06250), O9K63_10750, O9K63_15255, O9K63_16235.
Glutaryl-[acp] methyl ester => 3-Ketopimeloyl-[acp] methyl ester. Glutaryl-[acp] methyl ester + Malonyl-[acyl-carrier protein] <=> 3-Ketopimeloyl-[acp] methyl ester + CO2 + Acyl-carrier protein (R10119, EC 2.3.1.179). Catalysed by 3-oxoacyl-[acyl-carrier-protein] synthase II: O9K63_06040.
3-Ketopimeloyl-[acp] methyl ester => 3-Hydroxypimeloyl-[acp] methyl ester. 3-Ketopimeloyl-[acp] methyl ester + NADPH + H+ <=> 3-Hydroxypimeloyl-[acp] methyl ester + NADP+ (R10120, EC 1.1.1.100). Catalysed by 3-oxoacyl-[acyl-carrier protein] reductase: O9K63_03380, O9K63_04250, fabG, O9K63_10750, O9K63_15255, O9K63_16235.
2-Methoxy-6-all-trans-polyprenyl-1,4-benzoquinol => 5-Methoxy-2-methyl-3-(all-trans-polyprenyl)benzene-1,4-diol. S-Adenosyl-L-methionine + 2-Methoxy-6-all-trans-polyprenyl-1,4-benzoquinol <=> S-Adenosyl-L-homocysteine + 5-Methoxy-2-methyl-3-(all-trans-polyprenyl)benzene-1,4-diol (R09737, EC 2.1.1.201). Catalysed by demethylmenaquinone methyltransferase / 2-methoxy-6-polyprenyl-1,4-benzoquinol methylase: O9K63_14940.
D-Fructose 6-phosphate => D-Mannose 6-phosphate. D-Mannose 6-phosphate <=> D-Fructose 6-phosphate (R00772, EC 5.3.1.8). Catalysed by mannose-6-phosphate isomerase: O9K63_14050.
D-Mannose 1-phosphate => GDP-mannose. GTP + D-Mannose 1-phosphate <=> Diphosphate + GDP-mannose (R00885, EC 2.7.7.13). Catalysed by mannose-1-phosphate guanylyltransferase: O9K63_05330.
D-Glucose 1-phosphate => UDP-glucose. UTP + D-Glucose 1-phosphate <=> Diphosphate + UDP-glucose (R00289, EC 2.7.7.9). Catalysed by UTP--glucose-1-phosphate uridylyltransferase: O9K63_14645.
UDP-glucose => UDP-glucuronate. UDP-glucose + H2O + 2 NAD+ <=> UDP-glucuronate + 2 NADH + 2 H+ (R00286, EC 1.1.1.22). Catalysed by UDPglucose 6-dehydrogenase: O9K63_07745.
2-Oxo-3-hydroxy-4-phosphobutanoate <=> O-Phospho-4-hydroxy-L-threonine. O-Phospho-4-hydroxy-L-threonine + 2-Oxoglutarate <=> 2-Oxo-3-hydroxy-4-phosphobutanoate + L-Glutamate (R05085, EC 2.6.1.52). Catalysed by phosphoserine aminotransferase: serC (O9K63_14490).
Pyridoxine phosphate => Pyridoxal phosphate. Pyridoxine phosphate + Oxygen <=> Hydrogen peroxide + Pyridoxal phosphate (R00278, EC 1.4.3.5). Catalysed by pyridoxamine 5'-phosphate oxidase: pdxH (O9K63_14515).
(2S)-Lactyl-2-diphospho-5'-guanosine + 7,8-Didemethyl-8-hydroxy-5-deazariboflavin => Coenzyme F420-0. 7,8-Didemethyl-8-hydroxy-5-deazariboflavin + (2S)-Lactyl-2-diphospho-5'-guanosine <=> Coenzyme F420-0 + GMP (R09398, EC 2.7.8.28). Catalysed by LPPG:FO 2-phospho-L-lactate transferase: O9K63_07685.
Dethiobiotin => Biotin. Dethiobiotin + Sulfur donor + 2 S-Adenosyl-L-methionine + 2 e- + 2 H+ <=> Biotin + 2 L-Methionine + 2 5'-Deoxyadenosine (R01078, EC 2.8.1.6). Catalysed by biotin synthase: bioB (O9K63_09340).
Fe-coproporphyrin III => Heme. Fe-coproporphyrin III + 2 S-Adenosyl-L-methionine <=> Heme + 2 CO2 + 2 5'-Deoxyadenosine + 2 L-Methionine (R12002, EC 1.3.98.6). Catalysed by AdoMet-dependent heme synthase: O9K63_13170.
D-Ribose 5-phosphate + D-Glyceraldehyde 3-phosphate + L-Glutamine => Pyridoxal phosphate. D-Ribose 5-phosphate + D-Glyceraldehyde 3-phosphate + L-Glutamine <=> Pyridoxal phosphate + L-Glutamate + 3 H2O + Orthophosphate (R10089, EC 4.3.3.6). Catalysed by pyridoxal 5'-phosphate synthase pdxS subunit: pdxS (O9K63_04305); pyridoxal 5'-phosphate synthase pdxT subunit: pdxT (O9K63_04320).
Chorismate => 4-Amino-4-deoxychorismate. Chorismate + L-Glutamine <=> 4-Amino-4-deoxychorismate + L-Glutamate (R01716, EC 2.6.1.85). Catalysed by para-aminobenzoate synthetase component II: O9K63_12685; para-aminobenzoate synthetase component I: O9K63_04195.
Heme => Heme O. Heme + H2O + trans,trans-Farnesyl diphosphate <=> Heme O + Diphosphate (R07411, EC 2.5.1.141). Catalysed by heme o synthase: O9K63_05105.
Heme O => Heme A. Heme O + H2O + 2 Acceptor <=> Heme A + 2 Reduced acceptor (R07412, EC 1.17.99.9). Catalysed by heme a synthase: O9K63_05100.
GTP => 7,8-Dihydroneopterin 3'-triphosphate. GTP + H2O <=> 7,8-Dihydroneopterin 3'-triphosphate + Formate (R00424, EC 3.5.4.16). Catalysed by GTP cyclohydrolase IA: folE.
4-Methyl-5-(2-phosphooxyethyl)thiazole + 4-Amino-5-hydroxymethyl-2-methylpyrimidine diphosphate => Thiamin monophosphate. 4-Amino-5-hydroxymethyl-2-methylpyrimidine diphosphate + 4-Methyl-5-(2-phosphooxyethyl)thiazole <=> Diphosphate + Thiamin monophosphate (R03223, EC 2.5.1.3). Catalysed by thiamine-phosphate pyrophosphorylase: O9K63_15945.
NAD+ => NADP+. ATP + NAD+ <=> ADP + NADP+ (R00104, EC 2.7.1.23). Catalysed by NAD+ kinase: O9K63_05675.
Dihydrofolate <=> Folate. Dihydrofolate + NAD+ <=> Folate + NADH + H+ (R02235, EC 1.5.1.3). Catalysed by dihydrofolate reductase: O9K63_06635.
Folate => Tetrahydrofolate. Tetrahydrofolate + 2 NAD+ <=> Folate + 2 NADH + 2 H+ (R00937, EC 1.5.1.3). Catalysed by dihydrofolate reductase: O9K63_06635.
Tetrahydrofolate <=> THF-L-glutamate. ATP + Tetrahydrofolate + L-Glutamate <=> ADP + Orthophosphate + THF-L-glutamate (R00942, EC 6.3.2.17). Catalysed by dihydrofolate synthase / folylpolyglutamate synthase: O9K63_06820.
Folate => Tetrahydrofolate. Tetrahydrofolate + 2 NADP+ <=> Folate + 2 NADPH + 2 H+ (R00940, EC 1.5.1.3). Catalysed by dihydrofolate reductase: O9K63_06635.
Dihydrofolate <=> Folate. Dihydrofolate + NADP+ <=> Folate + NADPH + H+ (R02236, EC 1.5.1.3). Catalysed by dihydrofolate reductase: O9K63_06635.
4-Amino-5-hydroxymethyl-2-methylpyrimidine => 4-Amino-2-methyl-5-(phosphooxymethyl)pyrimidine. ATP + 4-Amino-5-hydroxymethyl-2-methylpyrimidine <=> ADP + 4-Amino-2-methyl-5-(phosphooxymethyl)pyrimidine (R03471, EC 2.7.1.49). Catalysed by hydroxymethylpyrimidine/phosphomethylpyrimidine kinase: thiD.
5-(2-Hydroxyethyl)-4-methylthiazole => 4-Methyl-5-(2-phosphooxyethyl)thiazole. ATP + 5-(2-Hydroxyethyl)-4-methylthiazole <=> ADP + 4-Methyl-5-(2-phosphooxyethyl)thiazole (R04448, EC 2.7.1.50). Catalysed by hydroxyethylthiazole kinase: O9K63_15940.
Enzyme N6-(dihydrolipoyl)lysine <=> Enzyme N6-(lipoyl)lysine. Enzyme N6-(dihydrolipoyl)lysine + NAD+ <=> Enzyme N6-(lipoyl)lysine + NADH + H+ (R07618, EC 1.8.1.4). Catalysed by dihydrolipoyl dehydrogenase: lpdA (O9K63_03605), lpdA (O9K63_06780).
Pyridoxal <=> Pyridoxal phosphate. ATP + Pyridoxal <=> ADP + Pyridoxal phosphate (R00174, EC 2.7.1.35). Catalysed by pyridoxine kinase: pdxY (O9K63_01940).
L-Methionine => S-Adenosyl-L-methionine. Orthophosphate + Diphosphate + S-Adenosyl-L-methionine <=> ATP + L-Methionine + H2O (R00177, EC 2.5.1.6). Catalysed by S-adenosylmethionine synthetase: metK (O9K63_05475).
Nicotinamide => Nicotinate. Nicotinamide + H2O <=> Nicotinate + Ammonia (R01268, EC 3.5.1.19). Catalysed by nicotinamidase/pyrazinamidase: O9K63_07335.
Nicotinate => Nicotinate D-ribonucleotide. Nicotinate D-ribonucleotide + Diphosphate + ADP + Orthophosphate <=> Nicotinate + 5-Phospho-alpha-D-ribose 1-diphosphate + ATP + H2O + H+ (R01724, EC 6.3.4.21). Catalysed by nicotinate phosphoribosyltransferase: O9K63_07295.
Cob(I)alamin => Cobamide coenzyme. ATP + Cob(I)alamin <=> Triphosphate + Cobamide coenzyme (R01492, EC 2.5.1.17). Catalysed by cob(I)alamin adenosyltransferase: O9K63_00730; cob(I)alamin adenosyltransferase: cobO.
Pyridoxine <=> Pyridoxine phosphate. ATP + Pyridoxine <=> ADP + Pyridoxine phosphate (R01909, EC 2.7.1.35). Catalysed by pyridoxine kinase: pdxY.
3-(4-Hydroxyphenyl)pyruvate => Homogentisate. 3-(4-Hydroxyphenyl)pyruvate + Oxygen <=> Homogentisate + CO2 (R02521, EC 1.13.11.27). Catalysed by 4-hydroxyphenylpyruvate dioxygenase: hppD (O9K63_07360).
L-Cysteine => [Enzyme]-S-sulfanylcysteine. [Enzyme]-cysteine + L-Cysteine <=> [Enzyme]-S-sulfanylcysteine + L-Alanine (R07460, EC 2.8.1.7). Catalysed by cysteine desulfurase: O9K63_00955, O9K63_03685, O9K63_04225.
7,8-Dihydrobiopterin => Tetrahydrobiopterin. Tetrahydrobiopterin + NADP+ <=> 7,8-Dihydrobiopterin + NADPH + H+ (R11765, EC 1.5.1.3). Catalysed by dihydrofolate reductase: O9K63_06635.
THF-polyglutamate <=> THF-polyglutamate. ATP + THF-polyglutamate(n) + L-Glutamate <=> ADP + Orthophosphate + THF-polyglutamate(n+1) (R04241, EC 6.3.2.17). Catalysed by dihydrofolate synthase / folylpolyglutamate synthase: O9K63_06820.

## Modules complete in this genome
Adenine ribonucleotide biosynthesis, IMP => ADP,ATP (M00049)
Pyrimidine ribonucleotide biosynthesis, UMP => UDP/UTP,CDP/CTP (M00052)
NAD biosynthesis, aspartate => quinolinate => NAD (M00115)
Pantothenate biosynthesis, valine/L-aspartate => pantothenate (M00119)
Coenzyme A biosynthesis, pantothenate => CoA (M00120)
Cobalamin biosynthesis, cobyrinate a,c-diamide => cobalamin (M00122)
Lipoic acid biosynthesis, plants and bacteria, octanoyl-ACP => dihydrolipoyl-E2/H (M00881)
Heme biosynthesis, bacteria, glutamyl-tRNA => coproporphyrin III => heme (M00926)
Pyridoxal phosphate biosynthesis, R5P + glyceraldehyde-3P + glutamine => pyridoxal-P (M00916)
